all_models_refined (auz107/DS_Lab): Membrane Lipid Metabolism
Organism: Escherichia coli W
41 reactions and 14 genes.

- FAD + Stearoyl CoA n C18 0CoA ⇌ FADH2 + trans Octadec 2 enoyl CoA in the cytosol. acyl CoA dehydrogenase octadecanoyl CoA, encoded by ECW_m0241.
- S 3 Hydroxyoctadecanoyl CoA ⇌ H2O + trans Octadec 2 enoyl CoA in the cytosol. 3 hydroxyacyl CoA dehydratase 3 hydroxyoctadecanoyl CoA (EC 4.2.1.134, 4.2.1.17), encoded by ECW_m4146 or ECW_m2529.
- S 3 Hydroxybutanoyl CoA ⇌ H2O + Crotonoyl CoA in the cytosol. 3 hydroxyacyl CoA dehydratase 3 hydroxybutanoyl CoA (EC 4.2.1.150, 4.2.1.17, 4.2.1.55), encoded by ECW_m4146 or ECW_m2529.
- FAD + Butanoyl CoA ⇌ FADH2 + Crotonoyl CoA in the cytosol. acyl CoA dehydrogenase butanoyl CoA (EC 1.3.3.6, 1.3.8.1, 1.3.8.7), encoded by ECW_m0241.
- S 3 Hydroxyhexanoyl CoA ⇌ H2O + trans Hex 2 enoyl CoA in the cytosol. 3 hydroxyacyl CoA dehydratase 3 hydroxyhexanoyl CoA (EC 4.2.1.17, 4.2.1.74), encoded by ECW_m4146 or ECW_m2529.
- FAD + Hexanoyl CoA n C6 0CoA ⇌ FADH2 + trans Hex 2 enoyl CoA in the cytosol. acyl CoA dehydrogenase hexanoyl CoA (EC 1.3.99.3), encoded by ECW_m0241.
- S 3 Hydroxyoctanoyl CoA ⇌ H2O + trans Oct 2 enoyl CoA in the cytosol. 3 hydroxyacyl CoA dehydratase 3 hydroxyoctanoyl CoA (EC 4.2.1.17, 4.2.1.74), encoded by ECW_m2529 or ECW_m4146.
- FAD + Octanoyl CoA n C8 0CoA ⇌ FADH2 + trans Oct 2 enoyl CoA in the cytosol. acyl CoA dehydrogenase octanoyl CoA (EC 1.3.3.6, 1.3.8.7, 1.3.8.8), encoded by ECW_m0241.
- S 3 Hydroxydecanoyl CoA ⇌ H2O + trans Dec 2 enoyl CoA in the cytosol. 3 hydroxyacyl CoA dehydratase 3 hydroxydecanoyl CoA (EC 4.2.1.17, 4.2.1.74), encoded by ECW_m4146 or ECW_m2529.
- FAD + Decanoyl CoA n C10 0CoA ⇌ FADH2 + trans Dec 2 enoyl CoA in the cytosol. acyl CoA dehydrogenase decanoyl CoA (EC 1.3.99.3), encoded by ECW_m0241.
- S 3 Hydroxydodecanoyl CoA ⇌ H2O + trans Dodec 2 enoyl CoA in the cytosol. 3 hydroxyacyl CoA dehydratase 3 hydroxydodecanoyl CoA (EC 4.2.1.17, 4.2.1.74), encoded by ECW_m4146 or ECW_m2529.
- FAD + Dodecanoyl CoA n C12 0CoA ⇌ FADH2 + trans Dodec 2 enoyl CoA in the cytosol. acyl CoA dehydrogenase dodecanoyl CoA (EC 1.3.3.6, 1.3.8.7, 1.3.8.8), encoded by ECW_m0241.
- S 3 Hydroxytetradecanoyl CoA ⇌ H2O + trans Tetradec 2 enoyl CoA in the cytosol. 3 hydroxyacyl CoA dehydratase 3 hydroxytetradecanoyl CoA (EC 4.2.1.17, 4.2.1.74), encoded by ECW_m4146 or ECW_m2529.
- FAD + Tetradecanoyl CoA n C14 0CoA ⇌ FADH2 + trans Tetradec 2 enoyl CoA in the cytosol. acyl CoA dehydrogenase tetradecanoyl CoA (EC 1.3.3.6, 1.3.8.7, 1.3.8.8), encoded by ECW_m0241.
- S 3 Hydroxyhexadecanoyl CoA ⇌ H2O + trans Hexadec 2 enoyl CoA in the cytosol. 3 hydroxyacyl CoA dehydratase 3 hydroxyhexadecanoyl CoA (EC 4.2.1.17, 4.2.1.74), encoded by ECW_m4146 or ECW_m2529.
- FAD + Palmitoyl CoA n C16 0CoA ⇌ FADH2 + trans Hexadec 2 enoyl CoA in the cytosol. acyl CoA dehydrogenase hexadecanoyl CoA (EC 1.3.3.6, 1.3.8.7, 1.3.8.8), encoded by ECW_m0241.
- S 3 Hydroxybutanoyl CoA + NAD+ → H+ + Acetoacetyl CoA + Nicotinamide adenine dinucleotide reduced in the cytosol. 3 hydroxyacyl CoA dehydrogenase acetoacetyl CoA (EC 1.1.1.35), encoded by ECW_m4146 or ECW_m2529.
- Acetoacetyl CoA + CoA → 2 Acetyl CoA in the cytosol. 3 ketoacyl CoA thiolase (EC 2.3.1.9), encoded by ECW_m2530 or ECW_m4145.
- Bicarbonate + ATP + Acetyl CoA → ADP + Phosphate + H+ + Malonyl CoA in the cytosol. acetyl CoA carboxylase (EC 6.4.1.2), encoded by ECW_m0181 and ECW_m2505 and ECW_m3521 and ECW_m3522.
- acyl carrier protein + Malonyl CoA ⇌ Malonyl [acyl carrier protein] + CoA in the cytosol. Malonyl CoA ACP transacylase (EC 2.3.1.-, 2.3.1.0, 2.3.1.39), encoded by ECW_m1202 and ECW_m1200.
- H+ + Malonyl [acyl carrier protein] + Acetyl ACP → acyl carrier protein + Acetoacetyl ACP + CO2 in the cytosol. beta ketoacyl ACP synthase (EC 2.3.1.-, 2.3.1.179, 2.3.1.180), encoded by ECW_m2512 or ECW_m1203.
- acyl carrier protein + Acetyl CoA ⇌ Acetyl ACP + CoA in the cytosol. Acetyl CoA ACP transacylase (EC 2.3.1.-, 2.3.1.179, 2.3.1.180), encoded by ECW_m1202 and ECW_m1199.
- H+ + Malonyl [acyl carrier protein] + Acetyl CoA → Acetoacetyl ACP + CO2 + CoA in the cytosol. beta ketoacyl ACP synthase 2 (EC 2.3.1.180), encoded by ECW_m1199.
- H+ + Malonyl [acyl carrier protein] → Acetyl ACP + CO2 in the cytosol. Malonyl ACP decarboxylase (EC 2.3.1, 4.1.1.87), encoded by ECW_m2512.
- S 3 Hydroxyhexanoyl CoA + NAD+ → H+ + 3 Oxohexanoyl CoA + Nicotinamide adenine dinucleotide reduced in the cytosol. 3 hydroxyacyl CoA dehydrogenase 3 oxohexanoyl CoA (EC 1.1.1.211, 1.1.1.35), encoded by ECW_m4146 or ECW_m2529.
- 3 Oxohexanoyl CoA + CoA → Butanoyl CoA + Acetyl CoA in the cytosol. 3 ketoacyl CoA thiolase, encoded by ECW_m4145 or ECW_m2530.
- S 3 Hydroxyoctanoyl CoA + NAD+ → H+ + 3 Oxooctanoyl CoA + Nicotinamide adenine dinucleotide reduced in the cytosol. 3 hydroxyacyl CoA dehydrogenase 3 oxooctanoyl CoA (EC 1.1.1.211, 1.1.1.35), encoded by ECW_m2529 or ECW_m4146.
- 3 Oxooctanoyl CoA + CoA → Acetyl CoA + Hexanoyl CoA n C6 0CoA in the cytosol. 3 ketoacyl CoA thiolase, encoded by ECW_m2530 or ECW_m4145.
- S 3 Hydroxydecanoyl CoA + NAD+ → H+ + 3 Oxodecanoyl CoA + Nicotinamide adenine dinucleotide reduced in the cytosol. 3 hydroxyacyl CoA dehydrogenase 3 oxodecanoyl CoA (EC 1.1.1.211, 1.1.1.35), encoded by ECW_m4146 or ECW_m2529.
- 3 Oxodecanoyl CoA + CoA → Octanoyl CoA n C8 0CoA + Acetyl CoA in the cytosol. 3 ketoacyl CoA thiolase, encoded by ECW_m2530 or ECW_m4145.
- S 3 Hydroxydodecanoyl CoA + NAD+ → H+ + 3 Oxododecanoyl CoA + Nicotinamide adenine dinucleotide reduced in the cytosol. 3 hydroxyacyl CoA dehydrogenase 3 oxododecanoyl CoA (EC 1.1.1.211, 1.1.1.35), encoded by ECW_m4146 or ECW_m2529.
- 3 Oxododecanoyl CoA + CoA → Decanoyl CoA n C10 0CoA + Acetyl CoA in the cytosol. 3 ketoacyl CoA thiolase, encoded by ECW_m2530 or ECW_m4145.
- S 3 Hydroxytetradecanoyl CoA + NAD+ → H+ + 3 Oxotetradecanoyl CoA + Nicotinamide adenine dinucleotide reduced in the cytosol. 3 hydroxyacyl CoA dehydrogenase 3 oxotetradecanoyl CoA (EC 1.1.1.211, 1.1.1.35), encoded by ECW_m4146 or ECW_m2529.
- 3 Oxotetradecanoyl CoA + CoA → Dodecanoyl CoA n C12 0CoA + Acetyl CoA in the cytosol. 3 ketoacyl CoA thiolase, encoded by ECW_m4145 or ECW_m2530.
- S 3 Hydroxyhexadecanoyl CoA + NAD+ → H+ + 3 Oxohexadecanoyl CoA + Nicotinamide adenine dinucleotide reduced in the cytosol. 3 hydroxyacyl CoA dehydrogenase 3 oxohexadecanoyl CoA (EC 1.1.1.211, 1.1.1.35), encoded by ECW_m4146 or ECW_m2529.
- 3 Oxohexadecanoyl CoA + CoA → Tetradecanoyl CoA n C14 0CoA + Acetyl CoA in the cytosol. 3 ketoacyl CoA thiolase, encoded by ECW_m4145 or ECW_m2530.
- S 3 Hydroxyoctadecanoyl CoA + NAD+ → H+ + Nicotinamide adenine dinucleotide reduced + 3 Oxooctadecanoyl CoA in the cytosol. 3 hydroxyacyl CoA dehydrogenase 3 oxooctadecanoyl CoA (EC 1.1.1.35), encoded by ECW_m4146 or ECW_m2529.
- CoA + 3 Oxooctadecanoyl CoA → Palmitoyl CoA n C16 0CoA + Acetyl CoA in the cytosol. 3 ketoacyl CoA thiolase, encoded by ECW_m4145 or ECW_m2530.
- Hexadecenoyl CoA n C16 1CoA → trans Hexadec 2 enoyl CoA in the cytosol. hexadecenoyl coa cis trans isomerization, encoded by ECW_m4146.
- Octadecenoyl CoA n C18 1CoA → trans Octadec 2 enoyl CoA in the cytosol. Octadecenoyl coa cis trans isomerization, encoded by ECW_m4146.
- Tetradecenoyl CoA n C14 1CoA → trans Tetradec 2 enoyl CoA in the cytosol. tetradecenoyl coa cis trans isomerization, encoded by ECW_m4146.

Genes: ECW_m0181, ECW_m2505, ECW_m3521, ECW_m3522, ECW_m0241, ECW_m1202, ECW_m1199, ECW_m4146, ECW_m2529, ECW_m2512, ECW_m1203, ECW_m2530, ECW_m4145, ECW_m1200